Path2Models BMID000000141003: Lysine degradation
Organism: Treponema denticola (strain ATCC 35405 / CIP 103919 / DSM 14222)
1 reaction and 1 gene.
The model assigns no subsystems; reactions are grouped by the KEGG pathway of their KEGG reaction, so a group may be only a fragment of its pathway. Arrows are two-way because the pipeline did not curate directions.

1. (S)-3-Hydroxybutanoyl-CoA:NAD+ oxidoreductase (MNXR2899_i), EC 1.1.1.157, 1.1.1.211, 1.1.1.35
   H(+) + NADH(2-) + acetoacetyl-CoA(4-) <=> (S)-3-hydroxybutanoyl-CoA(4-) + NAD(+)  (intracellular)
   Genes: TDE_RS02955 [TDE0610]
   KEGG R01975